One subsystem of Gut microbiome atlas model msp_0136, a genome-scale metabolic model of Prevotella sp. P4-51 & PA-67 & P5-64 & P5-108 & CAG:474 (metagenomic species pangenome msp_0136): 77 reactions.
The model file names no subsystems; reactions are grouped by the subsystem or pathway that their identifiers have in BiGG, VMH, KEGG or MetaCyc, so a group may be only a fragment of its pathway.

- H2O + ATP → ADP + Phosphate + H+ in the cytosol. ATP phosphohydrolase (protein-secreting) (EC 3.6.1.3, 3.6.1.5, 3.6.1.8, 3.6.1.15, 3.6.3.1, 3.6.3.2, 3.6.3.3, 3.6.3.4, 3.6.3.5, 3.6.3.6, 3.6.3.7, 3.6.3.8, 3.6.3.9, 3.6.3.10, 3.6.3.11, 3.6.3.12, 3.6.3.14, 3.6.3.15, 3.6.3.16, 3.6.3.17, 3.6.3.18, 3.6.3.19, 3.6.3.20, 3.6.3.21, 3.6.3.22, 3.6.3.23, 3.6.3.24, 3.6.3.25, 3.6.3.26, 3.6.3.27, 3.6.3.28, 3.6.3.29, 3.6.3.30, 3.6.3.31, 3.6.3.32, 3.6.3.33, 3.6.3.34, 3.6.3.35, 3.6.3.36, 3.6.3.37, 3.6.3.38, 3.6.3.39, 3.6.3.40, 3.6.3.41, 3.6.3.42, 3.6.3.43, 3.6.3.44, 3.6.3.46, 3.6.3.47, 3.6.3.48, 3.6.3.49, 3.6.3.50, 3.6.3.51, 3.6.3.52, 3.6.3.53, 3.6.4.1, 3.6.4.2, 3.6.4.3, 3.6.4.4, 3.6.4.5, 3.6.4.6, 3.6.4.7, 3.6.4.8, 3.6.4.9, 3.6.4.10, 3.6.4.11, 3.6.1.-), no gene assigned.
- H2O + ATP → PPi + AMP in the cytosol. ATP pyrophosphohydrolase (EC 3.6.1.8), no gene assigned.
- ATP → PPi + cAMP in the cytosol. ATP pyrophosphate-lyase (cyclizing) (EC 4.6.1.1), no gene assigned.
- ATP + AMP ⇌ 2 ADP in the cytosol. ATP:AMP phosphotransferase (EC 2.7.4.3), no gene assigned.
- ATP + CO2 + NH3 ⇌ ADP + H+ + Carbamoylphosphate in the cytosol. ATP:carbamate phosphotransferase (EC 2.7.2.2), no gene assigned.
- H2O + AMP ⇌ ribose-5-phosphate + Adenine in the cytosol. AMP phosphoribohydrolase (EC 3.2.2.4), no gene assigned.
- PRPP + Adenine → PPi + AMP in the cytosol. AMP:pyrophosphate phosphoribosyltransferase (EC 2.4.2.7, 2.4.2.8), no gene assigned.
- H2O + H+ + Adenine → NH3 + HYXN in the cytosol. Adenine aminohydrolase (EC 3.5.4.2), no gene assigned.
- PRPP + HYXN → PPi + IMP in the cytosol. IMP:pyrophosphate phosphoribosyltransferase (EC 2.4.2.8), no gene assigned.
- H2O + IMP → Phosphate + H+ + Inosine in the cytosol. Inosine 5'-monophosphate phosphohydrolase (EC 3.1.3.5, 3.1.3.5), no gene assigned.
- ATP + Inosine → ADP + IMP in the cytosol. ATP:inosine 5'-phosphotransferase (EC 2.7.1.73), no gene assigned.
- H2O + IMP ⇌ FAICAR in the cytosol. IMP 1,2-hydrolase (decyclizing) (EC 3.5.4.10), no gene assigned.
- H2O + NAD + IMP ⇌ NADH + H+ + XMP in the cytosol. IMP:NAD+ oxidoreductase (EC 1.1.1.205), no gene assigned.
- ATP + NH3 + XMP ⇌ PPi + AMP + H+ + GMP in the cytosol. Xanthosine-5'-phosphate:ammonia ligase (AMP-forming) (EC 6.3.4.1, 6.3.5.2), no gene assigned.
- ATP + GMP ⇌ ADP + GDP in the cytosol. ATP:(d)GMP phosphotransferase (EC 2.7.4.8), no gene assigned.
- H2O + GMP → Phosphate + H+ + Guanosine in the cytosol. Guanosine 5'-monophosphate phosphohydrolase (EC 3.1.3.5, 3.1.3.5), no gene assigned.
- ATP + Guanosine → ADP + GMP in the cytosol. ATP:inosine 5'-phosphotransferase (EC 2.7.1.73), no gene assigned.
- H2O + Guanosine ⇌ D-Ribose + Guanine in the cytosol. Guanosine ribohydrolase (EC 3.2.2.1, 3.2.2.8), no gene assigned.
- H2O + Adenosine ⇌ D-Ribose + Adenine in the cytosol. Adenosine ribohydrolase (EC 3.2.2.1, 3.2.2.7, 3.2.2.8), no gene assigned.
- H2O + Inosine ⇌ D-Ribose + HYXN in the cytosol. Inosine ribohydrolase (EC 3.2.2.1, 3.2.2.2, 3.2.2.8), no gene assigned.
- H2O + Xanthosine ⇌ D-Ribose + XAN in the cytosol. Xanthosine ribohydrolase (EC 3.2.2.1, 3.2.2.8), no gene assigned.
- PRPP + XAN → PPi + XMP in the cytosol. XMP:pyrophosphate phosphoribosyltransferase (EC 2.4.2.22, 2.4.2.8), no gene assigned.
- H2O + ATP + L-Glutamine + XMP → PPi + AMP + L-Glutamate + H+ + GMP in the cytosol. Xanthosine-5'-phosphate:L-glutamine amido-ligase (AMP-forming) (EC 6.3.5.2), no gene assigned.
- H2O + XMP → Phosphate + H+ + Xanthosine in the cytosol. Xanthosine 5'-phosphate phosphohydrolase (EC 3.1.3.5, 3.1.3.5), no gene assigned.
- Phosphate + H+ + Xanthosine ⇌ XAN + Ribose 1-phosphate in the cytosol. Xanthosine:orthophosphate ribosyltransferase (EC 2.4.2.1), no gene assigned.
- Phosphate + H+ + Adenosine ⇌ Adenine + Ribose 1-phosphate in the cytosol. Adenosine:orthophosphate ribosyltransferase (EC 2.4.2.1), no gene assigned.
- Phosphate + H+ + Deoxyadenosine ⇌ Adenine + deoxyribose-1-phosphate in the cytosol. Deoxyadenosine:orthophosphate ribosyltransferase (EC 2.4.2.1, 2.4.2.4), no gene assigned.
- Phosphate + H+ + Deoxyguanosine ⇌ Guanine + deoxyribose-1-phosphate in the cytosol. Deoxyguanosine:orthophosphate ribosyltransferase (EC 2.4.2.1, 2.4.2.4), no gene assigned.
- PRPP + Guanine → PPi + GMP in the cytosol. GMP:pyrophosphate phosphoribosyltransferase (EC 2.4.2.7, 2.4.2.8, 2.4.2.22), no gene assigned.
- H2O + H+ + Guanine → NH3 + XAN in the cytosol. Guanine aminohydrolase (EC 3.5.4.3), no gene assigned.
- Phosphate + H+ + Guanosine ⇌ Guanine + Ribose 1-phosphate in the cytosol. guanosine:orthophosphate ribosyltransferase (EC 2.4.2.1, 2.4.2.15), no gene assigned.
- Phosphate + H+ + Inosine ⇌ HYXN + Ribose 1-phosphate in the cytosol. inosine:orthophosphate ribosyltransferase (EC 2.4.2.1, 2.4.2.15), no gene assigned.
- Phosphate + H+ + Deoxyinosine ⇌ HYXN + deoxyribose-1-phosphate in the cytosol. Deoxyinosine:orthophosphate ribosyltransferase (EC 2.4.2.1, 2.4.2.4), no gene assigned.
- GTP + L-Aspartate + IMP ⇌ Phosphate + GDP + 2 H+ + Adenylosuccinate in the cytosol. IMP:L-aspartate ligase (GDP-forming) (EC 6.3.4.4), no gene assigned.
- Adenylosuccinate ⇌ AMP + Fumarate in the cytosol. N6-(1,2-Dicarboxyethyl)AMP AMP-lyase (EC 4.3.2.2), no gene assigned.
- SAICAR ⇌ Fumarate + AICAR in the cytosol. 1-(5'-Phosphoribosyl)-5-amino-4-(N-succinocarboxamide)-imidazole (EC 4.3.2.2), no gene assigned.
- 10-Formyltetrahydrofolate + AICAR → Tetrahydrofolate + FAICAR in the cytosol. 10-Formyltetrahydrofolate:5'-phosphoribosyl-5-amino-4- (EC 2.1.2.3), no gene assigned.
- H2O + AMP → Phosphate + H+ + Adenosine in the cytosol. Adenosine 5'-monophosphate phosphohydrolase (EC 3.1.3.5, 3.1.3.5), no gene assigned.
- ATP + Adenosine → ADP + AMP in the cytosol. ATP:adenosine 5'-phosphotransferase (EC 2.7.1.20, 2.7.1.74), no gene assigned.
- H2O + H+ + Adenosine → NH3 + Inosine in the cytosol. Adenosine aminohydrolase (EC 3.5.4.4), no gene assigned.
- ATP + GDP ⇌ ADP + GTP in the cytosol. ATP:nucleoside-diphosphate phosphatransferase (EC 2.7.4.6), no gene assigned.
- ATP + NDP ⇌ ADP + NTP in the cytosol. ATP:nucleoside-diphosphate phosphatransferase (EC 2.7.4.6), no gene assigned.
- H2O + GTP → PPi + GMP in the cytosol. Guanosine 5'-triphosphate pyrophosphohydrolase (EC 3.6.1.8, 3.6.1.19), no gene assigned.
- ATP + GTP → AMP + Guanosine 5'-triphosphate,3'-diphosphate in the cytosol. ATP:GTP 3'-pyrophosphotransferase (EC 2.7.6.5), no gene assigned.
- H2O + Guanosine 5'-triphosphate,3'-diphosphate → Phosphate + H+ + Guanosine 3',5'-bis(diphosphate) in the cytosol. Guanosine 3'-diphosphate 5'-triphosphate 5'-phosphohydrolase (EC 3.6.1.11, 3.6.1.40), no gene assigned.
- GDP + Phosphoenolpyruvate → Pyruvate + GTP in the cytosol. GTP:pyruvate O2-phosphotransferase (EC 2.7.1.40), no gene assigned.
- GTP → PPi + cGMP in the cytosol. GTP pyrophosphate-lyase (cyclizing) (EC 4.6.1.1, 4.6.1.2), no gene assigned.
- H2O + 3-phosphoadenylylsulfate → Adenosine 3-5-bisphosphate + Sulfate + H+ in the cytosol. 3'-Phosphoadenylylsulfate nucleotidohydrolase (EC 3.6.1.9, 3.6.2.2), no gene assigned.
- ATP + IDP ⇌ ADP + ITP in the cytosol. ATP:nucleoside-diphosphate phosphatransferase (EC 2.7.4.6), no gene assigned.
- H2O + ITP → PPi + IMP in the cytosol. Inosine 5'-triphosphate pyrophosphohydrolase (EC 3.6.1.8, 3.6.1.19), no gene assigned.
- H2O + ADPribose → AMP + ribose-5-phosphate in the cytosol. ADPribose ribophosphohydrolase (EC 3.6.1.13), no gene assigned.
- H2O + L-Glutamine + PRPP → PPi + L-Glutamate + 5-Phosphoribosylamine in the cytosol. 5-Phosphoribosylamine:pyrophosphate phosphoribosyltransferase (EC 2.4.2.14), no gene assigned.
- ATP + Glycine + 5-Phosphoribosylamine → ADP + Phosphate + H+ + GAR in the cytosol. 5-Phospho-D-ribosylamine:glycine ligase (ADP-forming) (EC 6.3.4.13), no gene assigned.
- 10-Formyltetrahydrofolate + GAR → H+ + Tetrahydrofolate + N-Formyl-GAR in the cytosol. 10-Formyltetrahydrofolate:5'-phosphoribosylglycinamide (EC 2.1.2.2), no gene assigned.
- H2O + ATP + L-Glutamine + N-Formyl-GAR → ADP + Phosphate + L-Glutamate + H+ + 5'-Phosphoribosylformylglycinamidine in the cytosol. 5'-Phosphoribosylformylglycinamide:L-glutamine amido-ligase (EC 6.3.5.3), no gene assigned.
- ATP + 5'-Phosphoribosylformylglycinamidine ⇌ ADP + Phosphate + H+ + AIR in the cytosol. 2-(Formamido)-N1-(5-phosphoribosyl)acetamidine cyclo-ligase (EC 6.3.3.1), no gene assigned.
- ATP + APS → Sulfate + H+ + AppppA in the cytosol. APS:ATP adenylyltransferase (EC 2.7.7.53), no gene assigned.
- Phosphate + H+ + AppppA → ATP + ADP in the cytosol. ADP:ATP adenylyltransferase (EC 2.7.7.53), no gene assigned.
- H2O + H+ + Deoxyadenosine → NH3 + Deoxyinosine in the cytosol. Deoxyadenosine aminohydrolase (EC 3.5.4.4), no gene assigned.
- H2O + XTP → PPi + XMP in the cytosol. XTP pyrophosphohydrolase (EC 3.6.1.19), no gene assigned.
- ATP + dIDP ⇌ ADP + dITP in the cytosol. ATP:nucleoside-diphosphate phosphatransferase (EC 2.7.4.6), no gene assigned.
- H2O + dITP → PPi + dIMP in the cytosol. 2'-Deoxyinosine-5'-triphosphate pyrophosphohydrolase (EC 3.6.1.19), no gene assigned.
- H2O + 2',3'-Cyclic AMP → 3'-AMP in the cytosol. 2',3'-Cyclic AMP 3'-nucleotidohydrolase (EC 3.1.4.16), no gene assigned.
- H2O + 3'-AMP → Phosphate + H+ + Adenosine in the cytosol. 3'-Adenosine monophosphate phosphohydrolase (EC 3.1.3.6), no gene assigned.
- PRPP + 5-Amino-4-imidazolecarboxyamide → PPi + AICAR in the cytosol. 1-(5'-Phosphoribosyl)-5-amino-4-imidazolecarboxamide:pyrophosphate (EC 2.4.2.7), no gene assigned.
- ATP + L-Aspartate + 5'-Phosphoribosyl-4-carboxy-5-aminoimidazole → ADP + Phosphate + 2 H+ + SAICAR in the cytosol. 1-(5-Phosphoribosyl)-5-amino-4-carboxyimidazole:L-aspartate ligase (EC 6.3.2.6), no gene assigned.
- H2O + 2',3'-Cyclic GMP → Gp in the cytosol. 2',3'-Cyclic GMP 3'-nucleotidohydrolase (EC 3.1.4.16), no gene assigned.
- H2O + Gp → Phosphate + H+ + Guanosine in the cytosol. Guanosine 3'-phosphate phosphohydrolase (EC 3.1.3.6), no gene assigned.
- 5'-Phosphoribosyl-4-carboxy-5-aminoimidazole → H+ + 5-phosphoribosyl-5-carboxyaminoimidazole in the cytosol. 5-carboxyamino-1-(5-phospho-D-ribosyl)imidazole carboxymutase (EC 5.4.99.18), no gene assigned.
- GDP + trdrd → H2O + dGDP + trdox in the cytosol. Ribonucleotide reductase: GDP (EC 1.17.4.1), no gene assigned.
- ATP + dGDP ⇌ ADP + dGTP in the cytosol. ATP:nucleoside-diphosphate phosphatransferase (EC 2.7.4.6), no gene assigned.
- H2O + dGTP → PPi + dGMP in the cytosol. 2'-Deoxyguanosine 5'-triphosphate pyrophosphohydrolase (EC 3.6.1.19), no gene assigned.
- H2O + dGMP → Phosphate + H+ + Deoxyguanosine in the cytosol. 2'-Deoxyguanosine 5'-monophosphate phosphohydrolase (EC 3.1.3.5, 3.1.3.5), no gene assigned.
- H+ + Deoxyguanosine + Triphosphate → H2O + dGTP in the cytosol. dGTP triphosphohydrolase (EC 3.1.5.1), no gene assigned.
- ATP + dGMP ⇌ ADP + dGDP in the cytosol. ATP:(d)GMP phosphotransferase (EC 2.7.4.12, 2.7.4.8), no gene assigned.
- Phosphoenolpyruvate + dGDP → Pyruvate + dGTP in the cytosol. dATP:pyruvate O2-phosphotransferase (EC 2.7.1.40), no gene assigned.
- GTP + trdrd → H2O + dGTP + trdox in the cytosol. Ribonucleotide reductase: GTP (EC 1.17.4.2), no gene assigned.

Subsystem: Purine metabolism